KBase model GCF_000012905.2: Pantothenate and CoA biosynthesis
Organism: Cereibacter sphaeroides 2.4.1
11 reactions and 9 genes.
The model file names no subsystems; reactions are grouped by the subsystem or pathway that their identifiers have in BiGG, VMH, KEGG or MetaCyc, so a group may be only a fragment of its pathway.

- CoA + apo-ACP <-> Adenosine 3-5-bisphosphate + ACP in the cytosol. CoA:apo-[acyl-carrier-protein] pantetheinephosphotransferase (EC 2.7.8.-, 2.7.8.7), encoded by RSP_1673.
- ATP + PAN <-> ADP + H+ + 4-phosphopantothenate in the cytosol. ATP:pantothenate 4'-phosphotransferase (EC 2.7.1.33), encoded by RSP_2533.
- CTP + L-Cysteine + 4-phosphopantothenate -> PPi + CMP + 2 H+ + (R)-4'-Phosphopantothenoyl-L-cysteine in the cytosol. (R)-4'-Phosphopantothenate:L-cysteine ligase (EC 6.3.2.5), encoded by RSP_0599.
- H+ + (R)-4'-Phosphopantothenoyl-L-cysteine -> CO2 + Phosphopantetheine in the cytosol. N-[(R)-4'-Phosphopantothenoyl]-L-cysteine carboxy-lyase (EC 4.1.1.36), encoded by RSP_0599.
- ATP + Phosphopantetheine <-> PPi + Dephospho-CoA in the cytosol. ATP:pantetheine-4'-phosphate adenylyltransferase (EC 2.7.7.3), encoded by RSP_2960.
- ATP + Dephospho-CoA -> ADP + CoA + H+ in the cytosol. ATP:dephospho-CoA 3'-phosphotransferase (EC 2.7.1.24), encoded by RSP_1235.
- ATP + L-Cysteine + 4-phosphopantothenate -> PPi + AMP + 2 H+ + (R)-4'-Phosphopantothenoyl-L-cysteine in the cytosol. (R)-4'-Phosphopantothenate:L-cysteine ligase (EC 6.3.2.5, 6.3.2.51), encoded by RSP_0599.
- NADP + Pantoate <-> NADPH + H+ + 2-Dehydropantoate in the cytosol. (R)-Pantoate:NADP+ 2-oxidoreductase (EC 1.1.1.169), encoded by RSP_1865 or RSP_1558.
- H2O + 3-Methyl-2-oxobutanoate + 5-10-Methylenetetrahydrofolate <-> Tetrahydrofolate + 2-Dehydropantoate in the cytosol. 5,10-Methylenetetrahydrofolate:3-methyl-2-oxobutanoate hydroxymethyltransferase (EC 2.1.2.11), encoded by RSP_1756.
- NADPH + H+ + ALCTT <-> NADP + 2,3-Dihydroxy-isovalerate in the cytosol. 2,3-Dihydroxy-3-methylbutanoate:NADP+ oxidoreductase (isomerizing) (EC 1.1.1.86), encoded by RSP_1865.
- 2,3-Dihydroxy-isovalerate -> H2O + 3-Methyl-2-oxobutanoate in the cytosol. 2,3-Dihydroxy-3-methylbutanoate hydro-lyase (EC 4.2.1.9), encoded by RSP_3074.